De Novo Triacylglycerol Biosynthesis TG(i-24:0/16:0/i-18:0) (SMP0108065, PW109106)

Organism: Rattus norvegicus
Category: Metabolic

Summary
A triglyceride (TG, triacylglycerol, TAG, or triacylglyceride) is an ester derived from glycerol and three fatty acids. Triglycerides are the main constituents of body fat in humans and other animals, as well as vegetable fat. They are also present in the blood to enable the bidirectional transference of adipose fat and blood glucose from the liver, and are a major component of human skin oils (Wikipedia). De novo biosynthesis of triglycerides is also known as the phosphatidic acid pathway, and it is mainly associated with the liver and adipose tissue. All membrane-localized enzymes are coloured dark green in the image. First, dihydroxyacetone phosphate (or glycerone phosphate) from glycolysis is used by the cytosolic enzyme glycerol-3-phosphate dehydrogenase [NAD(+)] to synthesize sn-glycerol 3-phosphate. Second, the mitochondrial outer membrane enzyme glycerol-3-phosphate acyltransferase esterifies an acyl-group to the sn-1 position of sn-glycerol 3-phosphate to form 1-acyl-sn-glycerol 3-phosphate (lysophosphatidic acid or LPA). The next three steps are localized to the endoplasmic reticulum membrane. The enzyme 1-acyl-sn-glycerol-3-phosphate acyltransferase converts LPA into phosphatidic acid (1,2-diacyl-sn-glycerol 3-phosphate) by esterifying an acyl-group to the sn-2 position of the glycerol backbone. Next, magnesium-dependent phosphatidate phosphatase catalyzes the conversion of phosphatidic acid into diacylglycerol. Last, the enzyme diacylglycerol O-acyltransferase synthesizes triacylglycerol from diacylglycerol and a fatty acyl-CoA.

Reactions and transport
1. NADH + Dihydroxyacetone phosphate + Hydrogen Ion => NAD + Glycerol 3-phosphate; catalysed by Glycerol-3-phosphate dehydrogenase [NAD(+)], cytoplasmic (Gpd1l)
2. Isotetracosanoyl-CoA + Glycerol 3-phosphate => Coenzyme A + LPA(i-24:0/0:0); catalysed by Glycerol-3-phosphate acyltransferase 2, mitochondrial (Gpat2)
3. Transport: LPA(i-24:0/0:0) [Mitochondrial Outer Membrane] => LPA(i-24:0/0:0) [Endoplasmic Reticulum Membrane]
4. Palmityl-CoA + LPA(i-24:0/0:0) => Coenzyme A + PA(i-24:0/16:0); catalysed by 1-acylglycerol-3-phosphate O-acyltransferase 1
5. PA(i-24:0/16:0) + Water => DG(i-24:0/16:0/0:0) + Phosphate; catalysed by Lipin 2
6. Isooctadecanoyl-CoA + DG(i-24:0/16:0/0:0) => TG(i-24:0/16:0/i-18:0) + Coenzyme A; catalysed by Diacylglycerol O-acyltransferase (Dgat1)

Linked pathways
Glycolysis via Dihydroxyacetone phosphate

Proteins
Glycerol-3-phosphate dehydrogenase [NAD(+)] (Gpd1l, D3ZAP9); Glycerol-3-phosphate acyltransferase 2, mitochondrial (Gpat2, D3ZI76); 1-acylglycerol-3-phosphate O-acyltransferase 1; Lipin 2; Diacylglycerol O-acyltransferase 1 (Dgat1, Q9ERM3)

Metabolites
Coenzyme A; DG(i-24:0/16:0/0:0); Dihydroxyacetone phosphate; Glycerol 3-phosphate; Hydrogen Ion; Isooctadecanoyl-CoA; Isotetracosanoyl-CoA; LPA(i-24:0/0:0); NAD; NADH; PA(i-24:0/16:0); Palmityl-CoA; Phosphate; TG(i-24:0/16:0/i-18:0); Water